Path2Models BMID000000140381: Reactions with no subsystem (part 4 of 6)
Organism: Leptothrix cholodnii (strain ATCC 51168 / LMG 8142 / SP-6)
858 reactions and 693 genes.

443. MNXR64038_i, EC 2.3.1.41
   a cis-docos-3-enoyl-[acp] + a malonyl-[acp] <-> a cis-delta5-3-oxo-C24:1-[acp] + CO(2) + holo-[acyl-carrier protein]  (intracellular)
   Genes: MetaCyc_GHYL_618_MONOMER

444. MNXR47463_i, EC 2.3.1.41
   CO(2) + an acetoacetyl-[acp] + holo-[acyl-carrier protein] <-> acetyl-[acyl-carrier protein] + a malonyl-[acp]  (intracellular)

445. MNXR62388_i, EC 2.3.1.180
   a 3-oxo-glutaryl-[acp] methyl ester + CoA + CO(2) <-> a malonyl-[acp] + malonyl-CoA methyl ester  (intracellular)

446. MNXR37790_i
   a 3-oxo-petroslinoyl-[acp] + CO(2) + holo-[acyl-carrier protein] <-> a Δ4-hexadecenoyl-[acp] + a malonyl-[acp]  (intracellular)

447. MNXR62389_i, EC 2.1.1.197
   S-adenosyl-L-homocysteine + malonyl-CoA methyl ester <-> S-adenosyl-L-methionine + malonyl-CoA  (intracellular)

448. MNXR63796_i, EC 2.3.1.41
   H(+) + a dodecanoyl-[acp] + malonyl-CoA <-> CoA + CO(2) + a 3-oxo-myristoyl-[acp]  (intracellular)
   Genes: MetaCyc_GHYL_614_MONOMER or MetaCyc_GHYL_618_MONOMER

449. MNXR55114_i, EC 2.4.2.-
   H(+) + 5-phosphoribosyl diphosphate + 4-aminobenzoate <-> diphosphate(3-) + CO(2) + 4-(β-D-ribofuranosyl)aminobenzene-5'-phosphate  (intracellular)
   Genes: MetaCyc_GHYL_3198_MONOMER

450. (R,R)-tartrate carboxy-lyase (D-glycerate-forming), EC 4.1.1.73
   H(+) + L-tartrate <-> CO(2) + D-glycerate  (intracellular)
   Genes: MetaCyc_GHYL_3222_MONOMER

451. malonate carboxy-lyase (biotin-independent/biotin-dependent), EC 4.1.1.88, 4.1.1.89
   H(+) + malonate(2-) <-> CO(2) + acetate  (intracellular)
   Genes: MetaCyc_GHYL_76_MONOMER or MetaCyc_GHYL_77_MONOMER or MetaCyc_GHYL_79_MONOMER

452. citrate oxaloacetate-lyase (forming acetate from the pro-S carboxymethyl group of citrate), EC 4.1.3.6
   citrate <-> acetate + oxaloacetate  (intracellular)
   Genes: Lcho_2417 or Lcho_2709 or Lcho_2701

453. O3-acetyl-L-serine:thiosulfate 2-amino-2-carboxyethyltransferase (reducing, L-cysteine-forming), EC 2.5.1.47, 2.5.1.49, 4.2.99.8
   H(+) + thioredoxin + trioxidosulfanidosulfate(1-) + O-acetyl-L-serine zwitterion <-> thioredoxin disulfide + acetate + L-cysteine zwitterion + HSO(3)(-)  (intracellular)
   Genes: Lcho_0664 or Lcho_3398 or Lcho_1522 or Lcho_4276

454. O3-Acetyl-L-serine acetate-lyase (adding hydrogen sulfide), EC 2.5.1.47
   2 H(+) + acetate + L-selenocysteine zwitterion <-> H(+) + O-acetyl-L-serine zwitterion + hydrogen selenide  (intracellular)
   Genes: MetaCyc_GHYL_671_MONOMER or MetaCyc_GHYL_3445_MONOMER

455. O-acetyl-L-homoserine:methanethiol 3-amino-3-carboxypropyltransferase, EC 2.5.1.49, 4.2.99.10
   H(+) + acetate + L-methionine zwitterion <-> methanethiol + O-acetyl-L-homoserine zwitterion  (intracellular)
   Genes: MetaCyc_GHYL_1541_MONOMER or MetaCyc_GHYL_4331_MONOMER

456. RXN-14007
   1-methylthio-xylulose 5-phosphate: C6H11O7PS + 2 H(+) <-> 1-deoxy-D-xylulose 5-phosphate(2-) + methanethiol  (intracellular)

457. R07464
   4-methyl-5-(2-phosphonatooxyethyl)thiazole(2-) <-> C15815 + 1-deoxy-D-xylulose 5-phosphate(2-) + L-tyrosine zwitterion  (intracellular)
   Genes: Lcho_2433

458. R07465
   2-iminoacetate + C15815 + L-tyrosine zwitterion <-> 4-methyl-5-(2-phosphonatooxyethyl)thiazole(2-)  (intracellular)
   Genes: Lcho_2433

459. MNXR24802_i, EC 2.8.1.10
   2-iminoacetate + 1-deoxy-D-xylulose 5-phosphate(2-) + a thiocarboxy-adenylated-[ThiS-Protein] <-> a ThiS sulfur-carrier protein + 2 H2O + (R,Z)- 2-(2-carboxy-4-methylthiazol-5(2H)-ylidene)ethyl phosphate  (intracellular)

460. MNXR24017_i, EC 2.7.7.73
   diphosphate(3-) + a carboxy-adenylated-[ThiS sulfur-carrier protein] <-> a ThiS sulfur-carrier protein + ATP  (intracellular)

461. MNXR62641_i, EC 2.5.1.3
   2 H(+) + 2-Methyl-4-amino-5-hydroxymethylpyrimidine diphosphate + (R,Z)- 2-(2-carboxy-4-methylthiazol-5(2H)-ylidene)ethyl phosphate <-> diphosphate(3-) + CO(2) + thiamine(1+) monophosphate(2-)  (intracellular)
   Genes: MetaCyc_GHYL_2240_MONOMER

462. MNXR20389_i, EC 1.4.4.2
   glycine + a [glycine-cleavage complex H protein] N6-lipoyl-L-lysine <-> a [glycine-cleavage complex H protein] N6-aminomethyldihydrolipoyl-L-lysine + CO(2)  (intracellular)

463. MNXR63788_i, EC 2.3.1.41
   H(+) + a palmitoyl-[acp] + malonyl-CoA <-> a 3-oxo-stearoyl-[acp] + CoA + CO(2)  (intracellular)
   Genes: MetaCyc_GHYL_614_MONOMER or MetaCyc_GHYL_618_MONOMER

464. MNXR63794_i, EC 2.3.1.41
   H(+) + an octanoyl-[acp] + malonyl-CoA <-> CoA + CO(2) + a 3-oxo-decanoyl-[acp]  (intracellular)
   Genes: MetaCyc_GHYL_614_MONOMER or MetaCyc_GHYL_618_MONOMER

465. MNXR63793_i, EC 2.3.1.41
   H(+) + a hexanoyl-[acp] + malonyl-CoA <-> CoA + CO(2) + a 3-oxo-octanoyl-[acp]  (intracellular)
   Genes: MetaCyc_GHYL_614_MONOMER or MetaCyc_GHYL_618_MONOMER

466. MNXR36702_i, EC 1.14.11.2
   CO(2) + succinate(2-) + a [procollagen] trans 4-hyroxy-L-proline <-> 2-oxoglutarate + dioxygen + procollagen L-proline  (intracellular)
   Genes: MetaCyc_GHYL_2694_MONOMER

467. MNXR22261_i, EC 1.4.3.19
   H(+) + 2-iminoacetate + hydrogen peroxide <-> glycine + dioxygen  (intracellular)

468. MNXR63160_i, EC 3.4.11.2
   H2O + 4-hydroxy-2-nonenal-[Cys-Gly] conjugate <-> glycine + 4-hydroxy-2-nonenal-[L-Cys] conjugate  (intracellular)
   Genes: MetaCyc_GHYL_1791_MONOMER

469. MNXR36124_i, EC 3.4.11.2
   S-alkyl-L-cysteine + glycine <-> a [Cys-Gly]-S-conjugate + H2O  (intracellular)
   Genes: MetaCyc_GHYL_1791_MONOMER

470. MNXR61836_i, EC 2.3.1.37
   H(+) + glycine + succinyl-CoA <-> CoA + CO(2) + 5-aminolevulinate  (intracellular)
   Genes: MetaCyc_GHYL_3690_MONOMER

471. MNXR57132_i, EC 1.2.7.4
   H(+) + CO(2) + reduced ferredoxin <-> oxidized ferredoxin + H2O + carbon monoxide  (intracellular)

472. hydrogen:ferredoxin oxidoreductase, EC 1.12.7.2, 1.12.99.-
   2 H(+) + reduced ferredoxin <-> oxidized ferredoxin + H2  (intracellular)

473. 3-(indol-3-yl)pyruvate:ferredoxin oxidoreductase (decarboxylating,CoA-indole-acetylating), EC 1.2.7.8
   CO(2) + reduced ferredoxin + indol-3-ylacetyl-CoA(4-) <-> CoA + oxidized ferredoxin + 3-(indol-3-yl)pyruvate  (intracellular)
   Genes: MetaCyc_GHYL_3958_MONOMER

474. MNXR62576_i
   2 H(+) + a reduced hydrogenase 3 <-> an oxidized hydrogenase 3 + H2  (intracellular)

475. MNXR22038_i
   H(+) + a reduced hydrogenase 3 + CO(2) <-> an oxidized hydrogenase 3 + formate  (intracellular)
   Genes: MetaCyc_GHYL_2794_MONOMER or MetaCyc_GHYL_3773_MONOMER

476. MNXR22526_i
   H(+) + formate + 5,6,7,8-tetrahydromethanopterin(3-) <-> N(5)-formyl-5,6,7,8-tetrahydromethanopterin(3-) + H2O  (intracellular)
   Genes: MetaCyc_GHYL_3180_MONOMER

477. formate:acceptor oxidoreductase, EC 1.1.99.33
   H(+) + formate + an oxidized electron acceptor <-> CO(2) + AH2  (intracellular)
   Genes: MetaCyc_GHYL_2794_MONOMER or MetaCyc_GHYL_3773_MONOMER

478. NADPH:acceptor oxidoreductase, EC 1.6.99.1, 1.6.99.6
   H(+) + NADPH + an oxidized electron acceptor <-> AH2 + NADP(+)  (intracellular)
   Genes: MetaCyc_GHYL_311_MONOMER or MetaCyc_GHYL_1314_MONOMER or MetaCyc_GHYL_2530_MONOMER

479. MNXR27149_i, EC 1.1.1.-
   H(+) + 3-keto-beta-D-galactose + NADPH <-> beta-D-galactose + NADP(+)  (intracellular)

480. MNXR8754_i, EC 5.1.3.3, 5.1.3.-
   beta-D-galactose <-> alpha-D-galactose  (intracellular)
   Genes: MetaCyc_GHYL_4028_MONOMER or MetaCyc_GHYL_3378_MONOMER

481. MNXR20373_i, EC 2.7.1.6
   H(+) + alpha-D-galactose 1-phosphate(2-) + ADP <-> ATP + alpha-D-galactose  (intracellular)
   Genes: MetaCyc_GHYL_3295_MONOMER

482. MNXR22116_i, EC 3.2.1.23
   H2O + XXLG xyloglucan oligosaccharide <-> beta-D-galactose + XXXG xyloglucan oligosaccharide  (intracellular)
   Genes: MetaCyc_GHYL_3291_MONOMER

483. MNXR61701_i, EC 3.2.1.23
   H2O + a beta-D-galactoside <-> beta-D-galactose + a non galactosylated galactose acceptor  (intracellular)
   Genes: MetaCyc_GHYL_3291_MONOMER

484. MNXR61892_i, EC 3.2.1.108, 3.2.1.23
   H2O + alpha-lactose <-> beta-D-glucose + beta-D-galactose  (intracellular)
   Genes: MetaCyc_GHYL_3291_MONOMER

485. 3-Ketolactose galactohydrolase, EC 3.2.1.23
   H2O + 3'-ketolactose <-> beta-D-glucose + 3-keto-beta-D-galactose  (intracellular)
   Genes: MetaCyc_GHYL_3291_MONOMER

486. MNXR19762_i, EC 3.2.1.33
   beta-D-glucose + a debranched limit dextrin <-> a limit dextrin with short branches + H2O  (intracellular)

487. MNXR63669_i, EC 2.4.1.25
   limit dextrin <-> a limit dextrin with short branches  (intracellular)
   Genes: MetaCyc_GHYL_3949_MONOMER

488. MNXR63103_i, EC 3.2.1.21
   H2O + linustatin <-> beta-D-glucose + linamarin  (intracellular)
   Genes: MetaCyc_GHYL_4375_MONOMER

489. MNXR63102_i, EC 3.2.1.21
   H2O + (R)-4-hydroxymandelonitrile beta-D-glucoside <-> beta-D-glucose + hydrogen cyanide + 4-hydroxybenzaldehyde  (intracellular)
   Genes: MetaCyc_GHYL_4375_MONOMER

490. cellobiose glucohydrolase, EC 3.2.1.108, 3.2.1.21, 3.2.1.74
   2 beta-D-glucose <-> beta-cellobiose + H2O  (intracellular)
   Genes: MetaCyc_GHYL_4375_MONOMER

491. MNXR49061_i, EC 3.2.1.21
   beta-D-glucose + a non glucosylated glucose acceptor <-> beta-D-glucoside + H2O  (intracellular)
   Genes: MetaCyc_GHYL_4375_MONOMER

492. MNXR23025_i, EC 3.2.1.21
   H2O + cis-beta-D-glucosyl-2-hydroxycinnamate <-> beta-D-glucose + cis-2-coumarate  (intracellular)
   Genes: MetaCyc_GHYL_4375_MONOMER

493. MNXR63104_i, EC 3.2.1.21
   H2O + neolinustatin <-> beta-D-glucose + lotaustralin  (intracellular)
   Genes: MetaCyc_GHYL_4375_MONOMER

494. MNXR39730_i, EC 2.4.1.25
   beta-D-glucose + alpha-maltotetraose <-> alpha-maltotriose + beta-maltose  (intracellular)
   Genes: MetaCyc_GHYL_3949_MONOMER

495. MNXR61672_i, EC 3.2.1.1
   starch + H2O <-> glucose + beta-maltose  (intracellular)
   Genes: MetaCyc_GHYL_3369_MONOMER or MetaCyc_GHYL_3370_MONOMER or MetaCyc_GHYL_3372_MONOMER or MetaCyc_GHYL_3373_MONOMER

496. MNXR62565_i, EC 3.2.1.-
   starch + H2O <-> D-glucopyranose + linear maltodextrin + beta-maltose  (intracellular)
   Genes: MetaCyc_GHYL_3369_MONOMER or MetaCyc_GHYL_3370_MONOMER or MetaCyc_GHYL_3372_MONOMER or MetaCyc_GHYL_3373_MONOMER

497. 1,4-alpha-D-Glucan:orthophosphate alpha-D-glucosyltransferase, EC 2.4.1.1
   linear maltodextrin + phosphate <-> linear maltodextrin + alpha-D-glucose 1-phosphate(2-)  (intracellular)
   Genes: MetaCyc_GHYL_478_MONOMER or MetaCyc_GHYL_1918_MONOMER

498. MNXR61690_i, EC 3.2.1.141
   alpha,alpha-trehalose + linear maltodextrin <-> a maltooligosyl-trehalose  (intracellular)
   Genes: MetaCyc_GHYL_3369_MONOMER or MetaCyc_GHYL_3370_MONOMER or MetaCyc_GHYL_3372_MONOMER or MetaCyc_GHYL_3373_MONOMER

499. MNXR61837_i, EC 5.4.99.15
   linear maltodextrin <-> a maltooligosyl-trehalose  (intracellular)

500. MNXR62566_i, EC 2.4.1.25
   linear maltodextrin + alpha-D-glucose <-> linear maltodextrin + beta-maltose  (intracellular)
   Genes: MetaCyc_GHYL_3949_MONOMER

501. MNXR63227_i, EC 3.2.1.68
   H2O + glycogen <-> linear maltodextrin  (intracellular)
   Genes: MetaCyc_GHYL_1914_MONOMER

502. MNXR39720_i, EC 3.2.1.20
   H2O + alpha-maltotriose <-> beta-maltose + alpha-D-glucose  (intracellular)
   Genes: MetaCyc_GHYL_3263_MONOMER

503. MNXR63885_i, EC 2.4.1.1
   phosphate + alpha-D-glucose <-> alpha-D-glucose 1-phosphate(2-) + alpha-D-glucose  (intracellular)
   Genes: MetaCyc_GHYL_478_MONOMER or MetaCyc_GHYL_1918_MONOMER

504. MNXR61972_i, EC 2.4.1.21
   ADP + alpha-D-glucose <-> ADP-D-glucose + alpha-D-glucose  (intracellular)
   Genes: MetaCyc_GHYL_1917_MONOMER

505. MNXR61734_i, EC 3.2.1.1, 3.2.1.98
   H2O + alpha-D-glucose <-> alpha-maltohexaose + alpha-D-glucose  (intracellular)
   Genes: MetaCyc_GHYL_3369_MONOMER or MetaCyc_GHYL_3370_MONOMER or MetaCyc_GHYL_3372_MONOMER or MetaCyc_GHYL_3373_MONOMER

506. MNXR61869_i, EC 3.2.1.1
   H2O + alpha-D-glucose <-> alpha-maltopentaose + alpha-D-glucose  (intracellular)
   Genes: MetaCyc_GHYL_3369_MONOMER or MetaCyc_GHYL_3370_MONOMER or MetaCyc_GHYL_3372_MONOMER or MetaCyc_GHYL_3373_MONOMER

507. MNXR14493_i, EC 3.2.1.107, 3.2.1.20, 3.2.1.22, 3.2.1.48, 3.2.1.84
   H2O + alpha-maltose <-> 2 alpha-D-glucose  (intracellular)
   Genes: MetaCyc_GHYL_3263_MONOMER

508. MNXR62020_i, EC 3.2.1.20
   H2O + alpha-D-glucose <-> alpha-D-glucose + alpha-D-glucose  (intracellular)
   Genes: MetaCyc_GHYL_3263_MONOMER

509. MNXR61970_i, EC 2.4.1.18
   alpha-D-glucose <-> glycogen  (intracellular)
   Genes: MetaCyc_GHYL_3368_MONOMER

510. MNXR61973_i, EC 2.4.1.1
   limit dextrin + alpha-D-glucose 1-phosphate(2-) <-> glycogen + phosphate  (intracellular)
   Genes: MetaCyc_GHYL_478_MONOMER or MetaCyc_GHYL_1918_MONOMER

511. MNXR37145_i, EC 2.4.1.1
   alpha-maltotetraose + alpha-D-glucose 1-phosphate(2-) <-> glycogen + phosphate  (intracellular)
   Genes: MetaCyc_GHYL_478_MONOMER or MetaCyc_GHYL_1918_MONOMER

512. MNXR14470_i, EC 3.2.1.-, 3.2.1.20, 3.2.1.3
   H2O + nigerose <-> 2 alpha-D-glucose  (intracellular)
   Genes: MetaCyc_GHYL_816_MONOMER or MetaCyc_GHYL_2380_MONOMER or MetaCyc_GHYL_3285_MONOMER or MetaCyc_GHYL_4385_MONOMER

513. MNXR22483_i, EC 2.4.1.25
   a long-linear glucan + alpha-D-glucose <-> a short glucan  (intracellular)
   Genes: MetaCyc_GHYL_3949_MONOMER

514. MNXR22480_i, EC 3.2.1.1
   H2O + a long-linear glucan <-> a short glucan  (intracellular)
   Genes: MetaCyc_GHYL_3369_MONOMER or MetaCyc_GHYL_3370_MONOMER or MetaCyc_GHYL_3372_MONOMER or MetaCyc_GHYL_3373_MONOMER

515. MNXR37629_i, EC 2.4.1.1
   a long-linear glucan + phosphate <-> a long-linear glucan + alpha-D-glucose 1-phosphate(2-)  (intracellular)
   Genes: MetaCyc_GHYL_478_MONOMER or MetaCyc_GHYL_1918_MONOMER

516. MNXR37560_i, EC 2.4.1.1
   a linear malto-oligosaccharide + phosphate <-> a linear malto-oligosaccharide + alpha-D-glucose 1-phosphate(2-)  (intracellular)
   Genes: MetaCyc_GHYL_478_MONOMER or MetaCyc_GHYL_1918_MONOMER

517. MNXR37839_i, EC 2.4.1.1
   alpha-D-glucose 1-phosphate(2-) <-> a debranched limit dextrin + phosphate  (intracellular)
   Genes: MetaCyc_GHYL_478_MONOMER or MetaCyc_GHYL_1918_MONOMER

518. MNXR63884_i, EC 3.2.1.33
   H2O + limit dextrin <-> alpha-maltotetraose + a debranched limit dextrin  (intracellular)
   Genes: MetaCyc_GHYL_1914_MONOMER

519. MNXR39737_i, EC 2.4.1.1
   alpha-maltotriose + alpha-D-glucose 1-phosphate(2-) <-> alpha-maltotetraose + phosphate  (intracellular)
   Genes: MetaCyc_GHYL_478_MONOMER or MetaCyc_GHYL_1918_MONOMER

520. D-Glucose-1-phosphate phosphohydrolase, EC 3.1.3.10
   H2O + alpha-D-glucose 1-phosphate(2-) <-> D-glucopyranose + phosphate  (intracellular)

521. MNXR62592_i, EC 2.4.1.25
   alpha-maltotriose + glucan <-> D-glucopyranose + glucan  (intracellular)
   Genes: MetaCyc_GHYL_3949_MONOMER

522. MNXR37313_i
   beta-D-glucose 1-phosphate(2-) <-> alpha-D-glucose 1-phosphate(2-)  (intracellular)

523. MNXR22118_i, EC 3.2.1.23
   2 H2O + XLLG xyloglucan oligosaccharide <-> 2 beta-D-galactose + XXXG xyloglucan oligosaccharide  (intracellular)
   Genes: MetaCyc_GHYL_3291_MONOMER

524. MNXR22117_i, EC 3.2.1.23
   H2O + XLXG xyloglucan oligosaccharide <-> beta-D-galactose + XXXG xyloglucan oligosaccharide  (intracellular)
   Genes: MetaCyc_GHYL_3291_MONOMER

525. squalene synthase, EC 2.5.1.21
   H(+) + 2 Farnesyl diphosphate + NADPH <-> 2 diphosphate(3-) + squalene + NADP(+)  (intracellular)
   Genes: MetaCyc_GHYL_2590_MONOMER or MetaCyc_GHYL_2591_MONOMER

526. NADPH2:quinone oxidoreductase, EC 1.6.5.5
   a quinone + NADPH <-> NADP(+) + semiquinone  (intracellular)
   Genes: MetaCyc_GHYL_1069_MONOMER

527. NADPH:quinone oxidoreductase, EC 1.6.5.10, 1.6.5.2
   H(+) + a quinone + NADPH <-> a quinol + NADP(+)  (intracellular)
   Genes: MetaCyc_GHYL_311_MONOMER or MetaCyc_GHYL_1069_MONOMER or MetaCyc_GHYL_1314_MONOMER or MetaCyc_GHYL_2530_MONOMER

528. MNXR37177_i, EC 1.1.5.4
   a quinone + (S)-malate <-> a quinol + oxaloacetate  (intracellular)
   Genes: MetaCyc_GHYL_2752_MONOMER

529. MNXR64180_i, EC 1.1.5.8
   a quinone + shikimate <-> a quinol + 3-Dehydroshikimate  (intracellular)
   Genes: MetaCyc_GHYL_424_MONOMER or MetaCyc_GHYL_1455_MONOMER or MetaCyc_GHYL_3733_MONOMER

530. MNXR62608_i, EC 4.1.1.32
   CO(2) + phosphoenolpyruvate + IDP <-> ITP(3-) + oxaloacetate  (intracellular)
   Genes: MetaCyc_GHYL_3998_MONOMER

531. MNXR62581_i, EC 1.6.5.2
   H(+) + plastoquinone-9 + NADPH <-> plastoquinol-9 + NADP(+)  (intracellular)

532. MNXR26753_i, EC 1.10.3.9
   2 plastoquinol-9 + dioxygen <-> 2 plastoquinone-9 + 2 H2O + 4 hnu  (intracellular)
   Genes: MetaCyc_GHYL_1520_MONOMER or MetaCyc_GHYL_1529_MONOMER

533. MNXR55347_i, EC 6.2.1.3
   diphosphate(3-) + AMP + α-linolenoyl-CoA <-> CoA + ATP + alpha-linolenate  (intracellular)
   Genes: MetaCyc_GHYL_1870_MONOMER or MetaCyc_GHYL_2407_MONOMER

534. MNXR22341_i, EC 6.2.1.3
   diphosphate(3-) + AMP + 3-[(3aS,4S,7aS)-7a-methyl-1,5-dioxo-octahydro-1H-inden-4-yl]propanoyl-CoA <-> CoA + ATP + 9,17-dioxo-1,2,3,4,10,19-hexanorandrostan-5-oate  (intracellular)
   Genes: MetaCyc_GHYL_1870_MONOMER or MetaCyc_GHYL_2407_MONOMER

535. MNXR64141_i, EC 6.2.1.-
   diphosphate(3-) + AMP + a 3-methyl-branched 2,3,4-saturated fatty acyl-CoA <-> CoA + ATP + a 3-methyl-branched 2,3,4-saturated fatty acid  (intracellular)
   Genes: MetaCyc_GHYL_1870_MONOMER or MetaCyc_GHYL_2407_MONOMER

536. MNXR2015_i, EC 6.2.1.3
   diphosphate(3-) + AMP + linoleoyl-CoA(4-) <-> CoA + linoleate + ATP  (intracellular)
   Genes: MetaCyc_GHYL_1870_MONOMER or MetaCyc_GHYL_2407_MONOMER

537. RXN66-483
   a 2-methyl branched 2,3,4-saturated fatty acid: + CoA + ATP <-> a 2-methyl branched 2,3,4-saturated fatty acyl-CoA: + diphosphate(3-) + AMP  (intracellular)
   Genes: MetaCyc_GHYL_1870_MONOMER or MetaCyc_GHYL_2407_MONOMER

538. Deoxynucleoside triphosphate:DNA deoxynucleotidyltransferase, EC 2.7.7.31, 2.7.7.49, 2.7.7.7
   2'-deoxyribonucleoside triphosphate + DNA <-> diphosphate(3-) + DNA  (intracellular)
   Genes: MetaCyc_GHYL_2291_MONOMER or MetaCyc_GHYL_362_MONOMER or MetaCyc_GHYL_486_MONOMER or MetaCyc_GHYL_653_MONOMER or MetaCyc_GHYL_1293_MONOMER or MetaCyc_GHYL_2368_MONOMER or MetaCyc_GHYL_2540_MONOMER or MetaCyc_GHYL_3400_MONOMER or MetaCyc_GHYL_2_MONOMER or MetaCyc_GHYL_24_MONOMER or MetaCyc_GHYL_238_MONOMER or MetaCyc_GHYL_947_MONOMER or MetaCyc_GHYL_991_MONOMER or MetaCyc_GHYL_1058_MONOMER or MetaCyc_GHYL_1079_MONOMER or MetaCyc_GHYL_1906_MONOMER or MetaCyc_GHYL_2010_MONOMER or MetaCyc_GHYL_2950_MONOMER

539. MNXR36914_i, EC 3.2.2.23
   DNA + 2,6-diamino-5-formamido-4-hydroxypyrimidine <-> a DNA containing ring-opened 7-methylguanine + H2O  (intracellular)
   Genes: MetaCyc_GHYL_3541_MONOMER

540. MNXR37948_i, EC 3.1.11.-
   DNA <-> a nucleoside monophosphate  (intracellular)
   Genes: MetaCyc_GHYL_362_MONOMER or MetaCyc_GHYL_653_MONOMER or MetaCyc_GHYL_1293_MONOMER or MetaCyc_GHYL_2368_MONOMER or MetaCyc_GHYL_3400_MONOMER

541. MNXR38001_i, EC 3.1.13.5
   a tRNA precursor with a 5' extension and a short 3' extension <-> a tRNA precursor with a 5' extension + a nucleoside monophosphate  (intracellular)

542. MNXR24308_i, EC 3.1.26.5
   a tRNA precursor with a 5' extension <-> a single-stranded RNA + an uncharged tRNA  (intracellular)
   Genes: MetaCyc_GHYL_599_MONOMER or MetaCyc_GHYL_1980_MONOMER

543. MNXR19661_i, EC 3.1.26.12
   RNase E degradation substrate mRNA <-> a single-stranded RNA  (intracellular)
   Genes: MetaCyc_GHYL_599_MONOMER or MetaCyc_GHYL_1980_MONOMER

544. MNXR24321_i, EC 3.1.26.12
   RNase E mRNA processing substrate <-> RNase E processing product mRNA + a single-stranded RNA  (intracellular)
   Genes: MetaCyc_GHYL_599_MONOMER or MetaCyc_GHYL_1980_MONOMER

545. MNXR19665_i, EC 3.1.26.5
   a tRNA precursor with a 5' extension and a short 3' extension <-> a single-stranded RNA + a tRNA precursor with a short 3' extension  (intracellular)
   Genes: MetaCyc_GHYL_599_MONOMER or MetaCyc_GHYL_1980_MONOMER

546. MNXR24322_i, EC 3.1.26.12
   5S rRNA + 2 a single-stranded RNA <-> 9S rRNA  (intracellular)
   Genes: MetaCyc_GHYL_599_MONOMER or MetaCyc_GHYL_1980_MONOMER

547. MNXR24323_i, EC 3.1.26.12
   RNase G degradation substrate mRNA <-> 2 a single-stranded RNA  (intracellular)
   Genes: MetaCyc_GHYL_599_MONOMER or MetaCyc_GHYL_1980_MONOMER

548. MNXR19663_i, EC 3.1.26.3
   RNase III mRNA processing substrate <-> RNase III processing product mRNA + 2 a single-stranded RNA  (intracellular)
   Genes: MetaCyc_GHYL_599_MONOMER or MetaCyc_GHYL_1980_MONOMER or MetaCyc_GHYL_605_MONOMER

549. MNXR38002_i, EC 3.1.13.5
   a tRNA precursor with a short 3' extension <-> an uncharged tRNA + a nucleoside monophosphate  (intracellular)

550. MNXR38000_i, EC 2.7.7.56
   ribonucleoside diphosphate + an uncharged tRNA <-> a tRNA precursor with a short 3' extension + phosphate  (intracellular)
   Genes: MetaCyc_GHYL_714_MONOMER

551. MNXR36946_i, EC 3.6.1.19
   H2O + ribonucleoside triphosphate <-> H(+) + diphosphate(3-) + a nucleoside monophosphate  (intracellular)
   Genes: MetaCyc_GHYL_14_MONOMER

552. MNXR37944_i, EC 3.1.13.1
   a tRNA precursor with a 5' extension and a long 3' trailer <-> a tRNA precursor with a 5' extension + a nucleoside monophosphate  (intracellular)
   Genes: MetaCyc_GHYL_4033_MONOMER or MetaCyc_GHYL_2901_MONOMER

553. MNXR37999_i, EC 2.7.7.56
   ribonucleoside diphosphate + a tRNA precursor with a 5' extension <-> a tRNA precursor with a 5' extension and a short 3' extension + phosphate  (intracellular)
   Genes: MetaCyc_GHYL_714_MONOMER

554. MNXR24313_i, EC 3.1.26.12
   a polycistronic tRNA precursor <-> a tRNA precursor with a 5' extension and a short 3' extension + a polycistronic tRNA precursor  (intracellular)
   Genes: MetaCyc_GHYL_599_MONOMER or MetaCyc_GHYL_1980_MONOMER

555. MNXR37998_i, EC 3.1.13.1
   a tRNA precursor with a 5' extension and a long 3' trailer <-> a tRNA precursor with a 5' extension and a short 3' extension + a nucleoside monophosphate  (intracellular)
   Genes: MetaCyc_GHYL_599_MONOMER or MetaCyc_GHYL_1980_MONOMER or MetaCyc_GHYL_4033_MONOMER or MetaCyc_GHYL_2901_MONOMER

556. MNXR38004_i, EC 3.1.13.1
   a nucleoside monophosphate <-> mutated tRNA  (intracellular)
   Genes: MetaCyc_GHYL_4033_MONOMER or MetaCyc_GHYL_2901_MONOMER

557. MNXR36848_i, EC 3.1.13.1
   a nucleoside monophosphate <-> RNase II degradation substrate mRNA  (intracellular)
   Genes: MetaCyc_GHYL_599_MONOMER or MetaCyc_GHYL_1980_MONOMER or MetaCyc_GHYL_4033_MONOMER or MetaCyc_GHYL_2901_MONOMER

558. MNXR61655_i, EC 3.1.26.4
   H2O + a RNA-DNA hybrid <-> DNA + a nucleoside monophosphate  (intracellular)
   Genes: MetaCyc_GHYL_2004_MONOMER or MetaCyc_GHYL_2882_MONOMER

559. MNXR61634_i, EC 3.1.11.1
   H2O + DNA <-> DNA + a nucleoside monophosphate  (intracellular)
   Genes: MetaCyc_GHYL_2757_MONOMER

560. MNXR61637_i, EC 3.1.11.6
   H2O + single-stranded DNA <-> a single-stranded oligodeoxyribonucleotide + a nucleoside monophosphate  (intracellular)
   Genes: MetaCyc_GHYL_3418_MONOMER or MetaCyc_GHYL_2594_MONOMER

561. MNXR61639_i, EC 3.1.13.3
   H2O + oligonucleotide <-> a nucleoside monophosphate  (intracellular)
   Genes: MetaCyc_GHYL_996_MONOMER

562. MNXR61938_i, EC 6.5.1.2
   DNA + NAD(+) + (deoxynucleotides)(m) <-> AMP + beta-nicotinamide D-ribonucleotide + (deoxynucleotides)(m)  (intracellular)
   Genes: MetaCyc_GHYL_2756_MONOMER or MetaCyc_GHYL_2542_MONOMER

563. MNXR61937_i, EC 6.5.1.1
   diphosphate(3-) + AMP + deoxyribonucleotide <-> deoxyribonucleotide + ATP + (deoxynucleotides)(m)  (intracellular)
   Genes: MetaCyc_GHYL_2756_MONOMER

564. MNXR24306_i, EC 3.1.26.12
   a polycistronic tRNA precursor <-> a polycistronic tRNA precursor + a tRNA precursor with a 5' extension and a long 3' trailer  (intracellular)
   Genes: MetaCyc_GHYL_599_MONOMER or MetaCyc_GHYL_1980_MONOMER

565. MNXR20434_i, EC 2.7.7.42
   ATP + a glutamine synthase <-> diphosphate(3-) + adenylyl-glutamine synthase  (intracellular)
   Genes: MetaCyc_GHYL_3567_MONOMER

566. MNXR21418_i, EC 2.7.7.80
   a carboxy-adenylated small subunit of molybdopterin synthase + diphosphate(3-) <-> a small subunit of molybdopterin synthase + ATP  (intracellular)

567. MNXR63500_i, EC 2.8.1.12
   2 a small subunit of molybdopterin synthase + molybdopterin(3-) <-> 2 a thiocarboxylated small subunit of molybdopterin synthase + precursor Z + H2O  (intracellular)
   Genes: MetaCyc_GHYL_2054_MONOMER

568. MNXR22178_i, EC 2.8.1.11
   a carboxy-adenylated small subunit of molybdopterin synthase + an [L-cysteine desulfurase]-S-sulfanyl-L-cysteine <-> a thiocarboxylated small subunit of molybdopterin synthase + AMP + an L-cysteine desulfurase  (intracellular)

569. MNXR22265_i
   AMP + an L-cysteine desulfurase + a thiocarboxy-adenylated-[ThiS-Protein] <-> an [L-cysteine desulfurase]-S-sulfanyl-L-cysteine + a carboxy-adenylated-[ThiS sulfur-carrier protein]  (intracellular)

570. MNXR24160_i, EC 2.8.1.7
   L-cysteine zwitterion + an L-cysteine desulfurase <-> L-alanine zwitterion + an [L-cysteine desulfurase]-S-sulfanyl-L-cysteine  (intracellular)
   Genes: MetaCyc_GHYL_1064_MONOMER or MetaCyc_GHYL_1378_MONOMER

571. MNXR9544_i, EC 4.1.99.18
   diphosphate(3-) + precursor Z <-> GTP  (intracellular)
   Genes: MetaCyc_GHYL_2328_MONOMER

572. MNXR63502_i, EC 2.7.7.75
   H(+) + ATP + molybdopterin(3-) <-> diphosphate(3-) + adenylyl-molybdopterin  (intracellular)
   Genes: MetaCyc_GHYL_1238_MONOMER

573. adenylyl-molybdopterin:molybdate molybdate transferase (AMP-forming), EC 2.10.1.1
   H(+) + molybdic acid + adenylyl-molybdopterin <-> 3 H(+) + AMP + H2O + MoO2-molybdopterin cofactor  (intracellular)
   Genes: MetaCyc_GHYL_2056_MONOMER

574. MNXR63860_i, EC 2.7.7.77
   H(+) + MoO2-molybdopterin cofactor + GTP <-> diphosphate(3-) + Mo(VI)-molybdopterin guanine dinucleotide  (intracellular)
   Genes: MetaCyc_GHYL_2057_MONOMER

575. MNXR63935_i, EC 2.5.1.75
   Dimethylallyl diphosphate + polynucleotide <-> diphosphate(3-) + a tRNA containing N6-dimethylallyladenosine  (intracellular)
   Genes: MetaCyc_GHYL_1302_MONOMER

576. MNXR61616_i, EC 2.7.7.61
   2 H(+) + a citrate lyase apo-[acyl-carrier protein] + 2'-(5''-triphosphoribosyl)-3'-dephospho-CoA <-> diphosphate(3-) + a citrate lyase holo-[acyl-carrier protein]  (intracellular)

577. MNXR20176_i, EC 6.3.4.15
   a biotinylated [BCCP monomer] + diphosphate(3-) + AMP <-> a [biotin-carboxyl-carrier protein monomer] + ATP + biotin  (intracellular)
   Genes: MetaCyc_GHYL_227_MONOMER

578. diphosphate phosphohydrolase, EC 3.6.1.1
   H(+) + 2 phosphate <-> diphosphate(3-) + H2O  (intracellular)
   Genes: MetaCyc_GHYL_3018_MONOMER or MetaCyc_GHYL_3019_MONOMER

579. MNXR63196_i, EC 6.3.4.19
   2 H(+) + diphosphate(3-) + AMP + a [tRNAIle2]-2-lysidine34 <-> a [tRNAIle2]-cytidine34 + ATP + L-lysinium(1+)  (intracellular)
   Genes: MetaCyc_GHYL_1692_MONOMER

580. MNXR63715_i, EC 2.5.1.39
   4-hydroxybenzoate + all-trans-Heptaprenyl diphosphate <-> diphosphate(3-) + 3-heptaprenyl-4-hydroxybenzoate  (intracellular)
   Genes: MetaCyc_GHYL_1632_MONOMER

581. MNXR62071_i, EC 2.7.7.19
   ATP + messenger RNA <-> diphosphate(3-) + messenger RNA  (intracellular)
   Genes: MetaCyc_GHYL_106_MONOMER or MetaCyc_GHYL_683_MONOMER

582. MNXR56197_i, EC 2.5.1.39
   H(+) + diphosphate(3-) + 3-decaprenyl-4-hydroxybenzoate <-> 4-hydroxybenzoate + all-trans-decaprenyl diphosphate  (intracellular)
   Genes: MetaCyc_GHYL_1632_MONOMER

583. MNXR21421_i, EC 2.5.1.39
   4-hydroxybenzoate + a polyisoprenyl diphosphate <-> diphosphate(3-) + a 4-hydroxy-3-polyprenylbenzoate  (intracellular)
   Genes: MetaCyc_GHYL_1632_MONOMER

584. MNXR63945_i, EC 3.1.7.2
   H(+) + diphosphate(3-) + GTP <-> H(+) + guanosine 3'-diphosphate 5'-triphosphate + H2O  (intracellular)
   Genes: MetaCyc_GHYL_739_MONOMER

585. MNXR64146_i, EC 6.2.1.-
   diphosphate(3-) + AMP + a (R)-2-hydroxy straight chain 2,3,4-saturated fatty acyl CoA <-> CoA + ATP + a (R)-2-hydroxy straight chain 2,3,4-saturated fatty acid  (intracellular)

586. GTP:GTP guanylyltransferase, EC 2.7.7.65
   2 diphosphate(3-) + c-di-GMP(2-) <-> 2 GTP  (intracellular)
   Genes: MetaCyc_GHYL_322_MONOMER or MetaCyc_GHYL_335_MONOMER or MetaCyc_GHYL_347_MONOMER or MetaCyc_GHYL_708_MONOMER or MetaCyc_GHYL_1080_MONOMER or MetaCyc_GHYL_1123_MONOMER or MetaCyc_GHYL_1248_MONOMER or MetaCyc_GHYL_1443_MONOMER or MetaCyc_GHYL_1755_MONOMER or MetaCyc_GHYL_1884_MONOMER or MetaCyc_GHYL_2038_MONOMER or MetaCyc_GHYL_2129_MONOMER or MetaCyc_GHYL_2715_MONOMER or MetaCyc_GHYL_2760_MONOMER or MetaCyc_GHYL_2809_MONOMER or MetaCyc_GHYL_3241_MONOMER or MetaCyc_GHYL_3357_MONOMER or MetaCyc_GHYL_3593_MONOMER or MetaCyc_GHYL_3956_MONOMER or MetaCyc_GHYL_4019_MONOMER